# De Novo Triacylglycerol Biosynthesis TG(14:1(9Z)/20:4(8Z,11Z,14Z,17Z)/18:3(6Z,9Z,12Z)) (SMP0154367, PW156036)

Organism: Bos taurus
Category: Metabolite Pathway / Metabolic
Propagated by homology from SMP0021109

## Reactions among these elements
1. Dihydroxyacetone phosphate + NADH => Glycerol 3-phosphate + NAD; catalyst: Glycerol-3-phosphate dehydrogenase [NAD(+)], cytoplasmic (GPD1)
2. Myristoleoyl-CoA + Glycerol 3-phosphate => Coenzyme A + LysoPA(14:1(9Z)/0:0); catalyst: Glycerol-3-phosphate acyltransferase (GNPAT)
3. LysoPA(14:1(9Z)/0:0) + Eicosatetraenoyl-CoA => Coenzyme A + PA(14:1(9Z)/20:4(8Z,11Z,14Z,17Z)); catalyst: 1-Acyl-sn-glycerol-3-phosphate acyltransferase (AGPAT1)
4. PA(14:1(9Z)/20:4(8Z,11Z,14Z,17Z)) + Water => DG(14:1(9Z)/20:4(8Z,11Z,14Z,17Z)/0:0) + Phosphate; catalyst: Phosphatidate phosphatase
5. DG(14:1(9Z)/20:4(8Z,11Z,14Z,17Z)/0:0) + γ-Linolenoyl-CoA => TG(14:1(9Z)/20:4(8Z,11Z,14Z,17Z)/18:3(6Z,9Z,12Z)) + Coenzyme A; catalyst: Diacylglycerol O-acyltransferase

## Proteins
Glycerol-3-phosphate dehydrogenase [NAD(+)], cytoplasmic (GPD1, Q5EA88)

## Metabolites
Coenzyme A; DG(14:1(9Z)/20:4(8Z,11Z,14Z,17Z)/0:0); Dihydroxyacetone phosphate; Eicosatetraenoyl-CoA; Glycerol 3-phosphate; Hydrogen Ion; LysoPA(14:1(9Z)/0:0); Myristoleoyl-CoA; NAD; NADH; PA(14:1(9Z)/20:4(8Z,11Z,14Z,17Z)); Phosphate; TG(14:1(9Z)/20:4(8Z,11Z,14Z,17Z)/18:3(6Z,9Z,12Z)); Water; γ-Linolenoyl-CoA

## Description
A triglyceride (TG, triacylglycerol, TAG, or triacylglyceride) is an ester derived from glycerol and three fatty acids. Triglycerides are the main constituents of body fat in humans and other animals, as well as vegetable fat. They are also present in the blood to enable the bidirectional transference of adipose fat and blood glucose from the liver, and are a major component of human skin oils. (Wikipedia) De novo biosynthesis of triglycerides is also known as the phosphatidic acid pathway, and it is mainly associated with the liver and adipose tissue. All membrane-localized enzymes are coloured dark green in the image. First, dihydroxyacetone phosphate (or glycerone phosphate) from glycolysis is used by the cytosolic enzyme glycerol-3-phosphate dehydrogenase [NAD(+)] to synthesize sn-glycerol 3-phosphate. Second, the mitochondrial outer membrane enzyme glycerol-3-phosphate acyltransferase esterifies an acyl-group to the sn-1 position of sn-glycerol 3-phosphate to form 1-acyl-sn-glycerol 3-phosphate (lysophosphatidic acid or LPA). The next three steps are localized to the endoplasmic reticulum membrane. The enzyme 1-acyl-sn-glycerol-3-phosphate acyltransferase converts LPA into phosphatidic acid (1,2-diacyl-sn-glycerol 3-phosphate) by esterifying an acyl-group to the sn-2 position of the glycerol backbone. Next, magnesium-dependent phosphatidate phosphatase catalyzes the conversion of phosphatidic acid into diacylglycerol. Last, the enzyme diacylglycerol O-acyltransferase synthesizes triacylglycerol from diacylglycerol and a fatty acyl-CoA.

## References
PMID 16305752, PMID 16276094, PMID 11860120, PMID 19393038, PMID 11827942, PMID 12077321